Pathway: Metabolic pathways - Alloalcanivorax xenomutans (part 3 of 8)
KEGG pathway axe01100
Organism: Alloalcanivorax xenomutans (Prokaryotes > Bacteria > other Gammaproteobacteria > Alloalcanivorax)
Derived from the reference map by orthology, which does not show that the pathway is active here.

[Siroheme biosynthesis, glutamyl-tRNA => siroheme (module M00846, complete in this genome)]
6) Uroporphyrinogen III <=> Precorrin 2. 2 S-Adenosyl-L-methionine + Uroporphyrinogen III <=> 2 S-Adenosyl-L-homocysteine + Precorrin 2 (R03194, EC 2.1.1.107). Catalysed by uroporphyrin-III C-methyltransferase / precorrin-2 dehydrogenase / sirohydrochlorin ferrochelatase: P40_09500; uroporphyrin-III C-methyltransferase: P40_19445.
7) Precorrin 2 <=> Sirohydrochlorin. Precorrin 2 + NAD+ <=> Sirohydrochlorin + NADH + H+ (R03947, EC 1.3.1.76). Catalysed by uroporphyrin-III C-methyltransferase / precorrin-2 dehydrogenase / sirohydrochlorin ferrochelatase: P40_09500.
8) Sirohydrochlorin <=> Siroheme. Siroheme + 2 H+ <=> Fe2+ + Sirohydrochlorin (R02864, EC 4.99.1.4). Catalysed by uroporphyrin-III C-methyltransferase / precorrin-2 dehydrogenase / sirohydrochlorin ferrochelatase: P40_09500.

[Ubiquinone biosynthesis, O2-independent, prokaryotes, chorismate (+ polyprenyl-PP) => ubiquinol (module M00989, complete in this genome)]
1) Chorismate <=> 4-Hydroxybenzoate. Reaction R01302 (P40_21185), as in step 1 of module M00117.
2) 4-Hydroxybenzoate + all-trans-Polyprenyl diphosphate <=> 4-Hydroxy-3-polyprenylbenzoate. Reaction R05000 (ubiA), as in step 2 of module M00117.
3) 4-Hydroxy-3-polyprenylbenzoate <=> 2-Polyprenylphenol. Reaction R04985 (P40_19655, P40_05010), as in step 3 of module M00117.
4) 2-Polyprenylphenol <=> 2-Polyprenyl-6-hydroxyphenol. 2-Polyprenylphenol + Prephenate + Acceptor <=> 2-Polyprenyl-6-hydroxyphenol + Phenylpyruvate + CO2 + Reduced acceptor (R13439, EC 1.97.1.15). Catalysed by 2-(all-trans-polyprenyl)phenol 6-hydroxylase (prephenate) UbiU: P40_14210; 2-(all-trans-polyprenyl)phenol 6-hydroxylase (prephenate) UbiV: P40_14215.
5) 2-Polyprenyl-6-hydroxyphenol <=> 2-Polyprenyl-6-methoxyphenol. Reaction R08769 (P40_13845), as in step 5 of module M00117.
6) 2-Polyprenyl-6-methoxyphenol <=> 2-Methoxy-6-all-trans-polyprenyl-1,4-benzoquinol. 2-Polyprenyl-6-methoxyphenol + Prephenate + Acceptor <=> 2-Methoxy-6-all-trans-polyprenyl-1,4-benzoquinol + Phenylpyruvate + CO2 + Reduced acceptor (R13440, EC 1.97.1.15). Catalysed by 2-(all-trans-polyprenyl)phenol 6-hydroxylase (prephenate) UbiU: P40_14210; 2-(all-trans-polyprenyl)phenol 6-hydroxylase (prephenate) UbiV: P40_14215.
7) 2-Methoxy-6-all-trans-polyprenyl-1,4-benzoquinol <=> 5-Methoxy-2-methyl-3-(all-trans-polyprenyl)benzene-1,4-diol. Reaction R09737 (P40_02955), as in step 7 of module M00117.
8) 5-Methoxy-2-methyl-3-(all-trans-polyprenyl)benzene-1,4-diol <=> 3-Demethylubiquinol. 5-Methoxy-2-methyl-3-(all-trans-polyprenyl)benzene-1,4-diol + Prephenate + Acceptor <=> 3-Demethylubiquinol + Phenylpyruvate + CO2 + Reduced acceptor (R13441, EC 1.97.1.15). Catalysed by 2-(all-trans-polyprenyl)phenol 6-hydroxylase (prephenate) UbiU: P40_14210; 2-(all-trans-polyprenyl)phenol 6-hydroxylase (prephenate) UbiV: P40_14215.
9) 3-Demethylubiquinol <=> Ubiquinol. Reaction R12657 (P40_13845), as in step 9 of module M00117.

[Shikimate pathway, phosphoenolpyruvate + erythrose-4P => chorismate (module M00022, complete in this genome)]
1) Phosphoenolpyruvate + D-Erythrose 4-phosphate <=> 2-Dehydro-3-deoxy-D-arabino-heptonate 7-phosphate. Phosphoenolpyruvate + D-Erythrose 4-phosphate + H2O <=> 2-Dehydro-3-deoxy-D-arabino-heptonate 7-phosphate + Orthophosphate (R01826, EC 2.5.1.54). Catalysed by 3-deoxy-7-phosphoheptulonate synthase: P40_13100, P40_14315.
2) 2-Dehydro-3-deoxy-D-arabino-heptonate 7-phosphate <=> 3-Dehydroquinate. 2-Dehydro-3-deoxy-D-arabino-heptonate 7-phosphate <=> 3-Dehydroquinate + Orthophosphate (R03083, EC 4.2.3.4). Catalysed by 3-dehydroquinate synthase: P40_19310.
3) 3-Dehydroquinate <=> 3-Dehydroshikimate. 3-Dehydroquinate <=> 3-Dehydroshikimate + H2O (R03084, EC 4.2.1.10). Catalysed by 3-dehydroquinate dehydratase II: P40_04865.
4) 3-Dehydroshikimate <=> Shikimate. Shikimate + NADP+ <=> 3-Dehydroshikimate + NADPH + H+ (R02413, EC 1.1.1.25). Catalysed by shikimate dehydrogenase: aroE (P40_00675).
5) Shikimate <=> Shikimate 3-phosphate. ATP + Shikimate <=> ADP + Shikimate 3-phosphate (R02412, EC 2.7.1.71). Catalysed by shikimate kinase: aroK (P40_19315).
6) Shikimate 3-phosphate <=> 5-O-(1-Carboxyvinyl)-3-phosphoshikimate. Phosphoenolpyruvate + Shikimate 3-phosphate <=> Orthophosphate + 5-O-(1-Carboxyvinyl)-3-phosphoshikimate (R03460, EC 2.5.1.19). Catalysed by cyclohexadieny/prephenate dehydrogenase / 3-phosphoshikimate 1-carboxyvinyltransferase: P40_13815.
7) 5-O-(1-Carboxyvinyl)-3-phosphoshikimate <=> Chorismate. 5-O-(1-Carboxyvinyl)-3-phosphoshikimate <=> Chorismate + Orthophosphate (R01714, EC 4.2.3.5). Catalysed by chorismate synthase: P40_12830.

[UDP-MurNAc biosynthesis, Fru-6P => UDP-MurNAc (module M00995, complete in this genome)]
1) D-Fructose 6-phosphate <=> D-Glucosamine 6-phosphate. L-Glutamine + D-Fructose 6-phosphate <=> L-Glutamate + D-Glucosamine 6-phosphate (R00768, EC 2.6.1.16). Catalysed by glutamine---fructose-6-phosphate transaminase (isomerizing): P40_21525.
2) D-Glucosamine 6-phosphate <=> alpha-D-Glucosamine 1-phosphate. alpha-D-Glucosamine 1-phosphate <=> D-Glucosamine 6-phosphate (R02060, EC 5.4.2.10). Catalysed by phosphoglucosamine mutase: P40_05815, glmM (P40_18700).
3) alpha-D-Glucosamine 1-phosphate <=> N-Acetyl-alpha-D-glucosamine 1-phosphate. Acetyl-CoA + alpha-D-Glucosamine 1-phosphate <=> CoA + N-Acetyl-alpha-D-glucosamine 1-phosphate (R05332, EC 2.3.1.157). Catalysed by bifunctional UDP-N-acetylglucosamine pyrophosphorylase / glucosamine-1-phosphate N-acetyltransferase: glmU (P40_21530).
4) N-Acetyl-alpha-D-glucosamine 1-phosphate <=> UDP-N-acetyl-alpha-D-glucosamine. UTP + N-Acetyl-alpha-D-glucosamine 1-phosphate <=> Diphosphate + UDP-N-acetyl-alpha-D-glucosamine (R00416, EC 2.7.7.23). Catalysed by bifunctional UDP-N-acetylglucosamine pyrophosphorylase / glucosamine-1-phosphate N-acetyltransferase: glmU.
5) UDP-N-acetyl-alpha-D-glucosamine <=> UDP-N-acetyl-3-(1-carboxyvinyl)-D-glucosamine. Phosphoenolpyruvate + UDP-N-acetyl-alpha-D-glucosamine <=> UDP-N-acetyl-3-(1-carboxyvinyl)-D-glucosamine + Orthophosphate (R00660, EC 2.5.1.7). Catalysed by UDP-N-acetylglucosamine 1-carboxyvinyltransferase: P40_08120, P40_16760.
6) UDP-N-acetyl-3-(1-carboxyvinyl)-D-glucosamine <=> UDP-N-acetylmuramate. UDP-N-acetylmuramate + NAD+ <=> UDP-N-acetyl-3-(1-carboxyvinyl)-D-glucosamine + NADH + H+ (R03191, EC 1.3.1.98). Catalysed by UDP-N-acetylmuramate dehydrogenase: P40_13250. Alternatively: UDP-N-acetylmuramate + NADP+ <=> UDP-N-acetyl-3-(1-carboxyvinyl)-D-glucosamine + NADPH + H+ (R03192, EC 1.3.1.98). Catalysed by UDP-N-acetylmuramate dehydrogenase: P40_13250.

[Tryptophan biosynthesis, chorismate => tryptophan (module M00023, complete in this genome)]
1) Chorismate <=> Anthranilate. Chorismate + Ammonia <=> Anthranilate + Pyruvate + H2O (R00985, EC 4.1.3.27). Catalysed by anthranilate synthase component I: P40_04760; anthranilate synthase component II: P40_04765. Alternatively: Chorismate + L-Glutamine <=> Anthranilate + Pyruvate + L-Glutamate (R00986, EC 4.1.3.27). Catalysed by anthranilate synthase component I: P40_04760; anthranilate synthase component II: P40_04765.
2) Anthranilate <=> N-(5-Phospho-D-ribosyl)anthranilate. N-(5-Phospho-D-ribosyl)anthranilate + Diphosphate <=> Anthranilate + 5-Phospho-alpha-D-ribose 1-diphosphate (R01073, EC 2.4.2.18). Catalysed by anthranilate phosphoribosyltransferase: trpD (P40_04770).
3) N-(5-Phospho-D-ribosyl)anthranilate <=> 1-(2-Carboxyphenylamino)-1-deoxy-D-ribulose 5-phosphate (R03509, EC 5.3.1.24). Catalysed by phosphoribosylanthranilate isomerase: P40_12785.
4) 1-(2-Carboxyphenylamino)-1-deoxy-D-ribulose 5-phosphate <=> Indoleglycerol phosphate. 1-(2-Carboxyphenylamino)-1-deoxy-D-ribulose 5-phosphate <=> Indoleglycerol phosphate + CO2 + H2O (R03508, EC 4.1.1.48). Catalysed by indole-3-glycerol phosphate synthase: trpC (P40_04775).
5) Indoleglycerol phosphate <=> L-Tryptophan. L-Serine + Indoleglycerol phosphate <=> L-Tryptophan + D-Glyceraldehyde 3-phosphate + H2O (R02722, EC 4.2.1.20). Catalysed by tryptophan synthase alpha chain: P40_12775; tryptophan synthase beta chain: P40_12780; tryptophan synthase beta chain: P40_09385.

[Glyoxylate cycle (module M00012, complete in this genome)]
1) Acetyl-CoA + Oxaloacetate <=> Citrate. Reaction R00351 (P40_07960, gltA, P40_11340), as in step 1 of module M00009.
2) Citrate <=> cis-Aconitate. Reaction R01325 (P40_15475, P40_11540), as in step 2 of module M00009.
3) cis-Aconitate <=> Isocitrate. Reaction R01900 (P40_15475, P40_11540), as in step 2 of module M00009.
4) Isocitrate <=> Glyoxylate. Isocitrate <=> Succinate + Glyoxylate (R00479, EC 4.1.3.1). Catalysed by isocitrate/methylisocitrate lyase: P40_15870.
5) Acetyl-CoA + Glyoxylate <=> (S)-Malate. (S)-Malate + CoA <=> Acetyl-CoA + H2O + Glyoxylate (R00472, EC 2.3.3.9). Catalysed by malate synthase: P40_09340.
6) (S)-Malate <=> Oxaloacetate. Reaction R00342 (P40_11820), as in step 10 of module M00009.

[Threonine biosynthesis, aspartate => homoserine => threonine (module M00018, complete in this genome)]
1) L-Aspartate <=> 4-Phospho-L-aspartate. Reaction R00480 (P40_14360), as in step 1 of module M00016.
2) 4-Phospho-L-aspartate <=> L-Aspartate 4-semialdehyde. Reaction R02291 (P40_12800, P40_12805), as in step 2 of module M00016.
3) L-Aspartate 4-semialdehyde <=> L-Homoserine. L-Homoserine + NAD+ <=> L-Aspartate 4-semialdehyde + NADH + H+ (R01773, EC 1.1.1.3). Catalysed by homoserine dehydrogenase: P40_06610. Alternatively: L-Homoserine + NADP+ <=> L-Aspartate 4-semialdehyde + NADPH + H+ (R01775, EC 1.1.1.3). Catalysed by homoserine dehydrogenase: P40_06610.
4) L-Homoserine <=> O-Phospho-L-homoserine. ATP + L-Homoserine <=> ADP + O-Phospho-L-homoserine (R01771, EC 2.7.1.39). Catalysed by phosphoserine / homoserine phosphotransferase: thrH (P40_10775); homoserine kinase type II: P40_21095.
5) O-Phospho-L-homoserine <=> L-Threonine. O-Phospho-L-homoserine + H2O <=> L-Threonine + Orthophosphate (R01466, EC 4.2.3.1). Catalysed by threonine synthase: P40_06615.

[Pyrimidine deoxyribonucleotide biosynthesis, UDP => dTTP (module M00938, complete in this genome)]
1) UDP <=> dUDP. Reaction R02018 (P40_15340, P40_15345), as in step 7 of module M00053.
2) dUDP <=> dUTP. Reaction R02331 (P40_05690), as in step 8 of module M00053.
3) dUTP <=> dUMP. dUTP + H2O <=> dUMP + Diphosphate (R02100, EC 3.6.1.23). Catalysed by dUTP diphosphatase: P40_00920.
4) dUMP <=> dTMP. dUMP + 5,10-Methylenetetrahydrofolate <=> Dihydrofolate + dTMP (R02101, EC 2.1.1.45). Catalysed by thymidylate synthase: P40_02165.
5) dTMP <=> dTDP. ATP + dTMP <=> ADP + dTDP (R02094, EC 2.7.4.9). Catalysed by dTMP kinase: P40_13170.
6) dTDP <=> dTTP. ATP + dTDP <=> ADP + dTTP (R02093, EC 2.7.4.6). Catalysed by nucleoside-diphosphate kinase: P40_05690.

[Ornithine biosynthesis, glutamate => ornithine (module M00028, complete in this genome)]
1) L-Glutamate <=> N-Acetyl-L-glutamate. Acetyl-CoA + L-Glutamate <=> CoA + N-Acetyl-L-glutamate (R00259, EC 2.3.1.1). Catalysed by glutamate N-acetyltransferase / amino-acid N-acetyltransferase: argJ (P40_16395); amino-acid N-acetyltransferase: P40_02965.
2) N-Acetyl-L-glutamate <=> N-Acetyl-L-glutamate 5-phosphate. ATP + N-Acetyl-L-glutamate <=> ADP + N-Acetyl-L-glutamate 5-phosphate (R02649, EC 2.7.2.8). Catalysed by acetylglutamate kinase: P40_00910.
3) N-Acetyl-L-glutamate 5-phosphate <=> N-Acetyl-L-glutamate 5-semialdehyde. N-Acetyl-L-glutamate 5-semialdehyde + Orthophosphate + NADP+ <=> N-Acetyl-L-glutamate 5-phosphate + NADPH + H+ (R03443, EC 1.2.1.38). Catalysed by N-acetyl-gamma-glutamyl-phosphate reductase: P40_14465.
4) N-Acetyl-L-glutamate 5-semialdehyde <=> N-Acetylornithine. N-Acetylornithine + 2-Oxoglutarate <=> N-Acetyl-L-glutamate 5-semialdehyde + L-Glutamate (R02283, EC 2.6.1.11). Catalysed by acetylornithine/N-succinyldiaminopimelate aminotransferase: P40_15300.
5) N-Acetylornithine <=> L-Ornithine. N-Acetylornithine + L-Glutamate <=> L-Ornithine + N-Acetyl-L-glutamate (R02282, EC 2.3.1.35). Catalysed by glutamate N-acetyltransferase / amino-acid N-acetyltransferase: argJ.

[Guanine ribonucleotide biosynthesis, IMP => GDP,GTP (module M00050, complete in this genome)]
1) IMP <=> Xanthosine 5'-phosphate. IMP + NAD+ + H2O <=> Xanthosine 5'-phosphate + NADH + H+ (R01130, EC 1.1.1.205). Catalysed by IMP dehydrogenase: P40_05755.
2) Xanthosine 5'-phosphate <=> GMP. ATP + Xanthosine 5'-phosphate + Ammonia <=> AMP + Diphosphate + GMP (R01230, EC 6.3.5.2). Catalysed by GMP synthase (glutamine-hydrolysing): P40_00085, guaA (P40_05760), P40_06355. Alternatively: ATP + Xanthosine 5'-phosphate + L-Glutamine + H2O <=> AMP + Diphosphate + GMP + L-Glutamate (R01231, EC 6.3.5.2). Catalysed by GMP synthase (glutamine-hydrolysing): P40_00085, guaA, P40_06355.
3) GMP <=> GDP. ATP + GMP <=> ADP + GDP (R00332, EC 2.7.4.8). Catalysed by guanylate kinase: P40_00820.
4) GDP <=> GTP. ATP + GDP <=> ADP + GTP (R00330, EC 2.7.4.6). Catalysed by nucleoside-diphosphate kinase: P40_05690.

[Pyrimidine ribonucleotide biosynthesis, UMP => UDP/UTP,CDP/CTP (module M00052, complete in this genome)]
1) UMP <=> UDP. ATP + UMP <=> ADP + UDP (R00158, EC 2.7.4.22). Catalysed by uridylate kinase: P40_09165.
2) UDP <=> UTP. ATP + UDP <=> ADP + UTP (R00156, EC 2.7.4.6). Catalysed by nucleoside-diphosphate kinase: P40_05690.
3) UTP <=> CTP. ATP + UTP + Ammonia <=> ADP + Orthophosphate + CTP (R00571, EC 6.3.4.2). Catalysed by CTP synthase: pyrG (P40_09245). Alternatively: ATP + UTP + L-Glutamine + H2O <=> ADP + Orthophosphate + CTP + L-Glutamate (R00573, EC 6.3.4.2). Catalysed by CTP synthase: pyrG.
4) CTP <=> CDP. ATP + CDP <=> ADP + CTP (R00570, EC 2.7.4.6). Catalysed by nucleoside-diphosphate kinase: P40_05690.

[Ectoine biosynthesis, aspartate => ectoine (module M00033, complete in this genome)]
1) L-Aspartate <=> 4-Phospho-L-aspartate. Reaction R00480 (P40_14360), as in step 1 of module M00016.
2) 4-Phospho-L-aspartate <=> L-Aspartate 4-semialdehyde. Reaction R02291 (P40_12800, P40_12805), as in step 2 of module M00016.
3) L-Aspartate 4-semialdehyde <=> L-2,4-Diaminobutanoate. L-Glutamate + L-Aspartate 4-semialdehyde <=> 2-Oxoglutarate + L-2,4-Diaminobutanoate (R06977, EC 2.6.1.76). Catalysed by diaminobutyrate-2-oxoglutarate transaminase: P40_04180.
4) L-2,4-Diaminobutanoate <=> N(gamma)-Acetyldiaminobutyrate. L-2,4-Diaminobutanoate + Acetyl-CoA <=> N(gamma)-Acetyldiaminobutyrate + CoA (R06978, EC 2.3.1.178). Catalysed by L-2,4-diaminobutyric acid acetyltransferase: P40_04185.
5) N(gamma)-Acetyldiaminobutyrate <=> Ectoine. N(gamma)-Acetyldiaminobutyrate <=> H2O + Ectoine (R06979, EC 4.2.1.108). Catalysed by L-ectoine synthase: P40_04175.

[Pantothenate biosynthesis, valine/L-aspartate => pantothenate (module M00119, complete in this genome)]
1) L-Valine <=> 3-Methyl-2-oxobutanoic acid. Reaction R01214 (P40_02990), as in step 5 of module M00019.
2) 3-Methyl-2-oxobutanoic acid <=> 2-Dehydropantoate. 5,10-Methylenetetrahydrofolate + 3-Methyl-2-oxobutanoic acid + H2O <=> Tetrahydrofolate + 2-Dehydropantoate (R01226, EC 2.1.2.11). Catalysed by 3-methyl-2-oxobutanoate hydroxymethyltransferase: P40_12940, panB (P40_18545).
3) 2-Dehydropantoate <=> (R)-Pantoate. (R)-Pantoate + NADP+ <=> 2-Dehydropantoate + NADPH + H+ (R02472, EC 1.1.1.169). Catalysed by 2-dehydropantoate 2-reductase: P40_07850, P40_16275.
4) New starting compound: L-Aspartate <=> beta-Alanine. L-Aspartate <=> beta-Alanine + CO2 (R00489, EC 4.1.1.11). Catalysed by aspartate 1-decarboxylase: P40_18555.
5) (R)-Pantoate + beta-Alanine <=> Pantothenate. ATP + (R)-Pantoate + beta-Alanine <=> AMP + Diphosphate + Pantothenate (R02473, EC 6.3.2.1). Catalysed by pantoate--beta-alanine ligase: P40_18550.

[Pentose phosphate pathway, non-oxidative phase, fructose-6P => ribose-5P (module M00007, complete in this genome)]
1) D-Fructose 6-phosphate + D-Glyceraldehyde 3-phosphate <=> D-Erythrose 4-phosphate + D-Xylulose 5-phosphate (R01067, EC 2.2.1.1). Catalysed by transketolase: P40_01275.
2) D-Erythrose 4-phosphate + D-Fructose 6-phosphate <=> Sedoheptulose 7-phosphate + D-Glyceraldehyde 3-phosphate. Sedoheptulose 7-phosphate + D-Glyceraldehyde 3-phosphate <=> D-Erythrose 4-phosphate + D-Fructose 6-phosphate (R08575, EC 2.2.1.2). Catalysed by transaldolase: P40_11960.
3) Sedoheptulose 7-phosphate + D-Glyceraldehyde 3-phosphate <=> D-Ribose 5-phosphate + D-Xylulose 5-phosphate (R01641, EC 2.2.1.1). Catalysed by transketolase: P40_01275.
4) D-Xylulose 5-phosphate <=> D-Ribulose 5-phosphate. D-Ribulose 5-phosphate <=> D-Xylulose 5-phosphate (R01529, EC 5.1.3.1). Catalysed by ribulose-phosphate 3-epimerase: P40_04695.
5) D-Ribulose 5-phosphate <=> D-Ribose 5-phosphate. D-Ribose 5-phosphate <=> D-Ribulose 5-phosphate (R01056, EC 5.3.1.6). Catalysed by ribose 5-phosphate isomerase A: P40_01320.

[Coenzyme A biosynthesis, pantothenate => CoA (module M00120, complete in this genome)]
1) Pantothenate <=> D-4'-Phosphopantothenate. ATP + Pantothenate <=> ADP + D-4'-Phosphopantothenate (R03018, EC 2.7.1.33). Catalysed by type III pantothenate kinase: P40_18360.
2) D-4'-Phosphopantothenate <=> (R)-4'-Phosphopantothenoyl-L-cysteine. CTP + D-4'-Phosphopantothenate + L-Cysteine <=> CMP + Diphosphate + (R)-4'-Phosphopantothenoyl-L-cysteine (R04231, EC 6.3.2.5). Catalysed by phosphopantothenoylcysteine decarboxylase / phosphopantothenate---cysteine ligase: P40_00925.
3) (R)-4'-Phosphopantothenoyl-L-cysteine <=> Pantetheine 4'-phosphate. (R)-4'-Phosphopantothenoyl-L-cysteine <=> Pantetheine 4'-phosphate + CO2 (R03269, EC 4.1.1.36). Catalysed by phosphopantothenoylcysteine decarboxylase / phosphopantothenate---cysteine ligase: P40_00925.
4) Pantetheine 4'-phosphate <=> Dephospho-CoA. ATP + Pantetheine 4'-phosphate <=> Diphosphate + Dephospho-CoA (R03035, EC 2.7.7.3). Catalysed by pantetheine-phosphate adenylyltransferase: P40_00175.
5) Dephospho-CoA <=> CoA. ATP + Dephospho-CoA <=> ADP + CoA (R00130, EC 2.7.1.24). Catalysed by dephospho-CoA kinase: P40_16380.

[Biotin biosynthesis, pimeloyl-ACP/CoA => biotin (module M00123, complete in this genome)]
1) Pimeloyl-[acyl-carrier protein] <=> 8-Amino-7-oxononanoate. Pimeloyl-[acyl-carrier protein] + L-Alanine <=> 8-Amino-7-oxononanoate + Acyl-carrier protein + CO2 (R10124, EC 2.3.1.47). Catalysed by 8-amino-7-oxononanoate synthase: P40_19255.
2) New starting compound: Pimeloyl-CoA <=> 8-Amino-7-oxononanoate. Pimeloyl-CoA + L-Alanine <=> 8-Amino-7-oxononanoate + CoA + CO2 (R03210, EC 2.3.1.47). Catalysed by 8-amino-7-oxononanoate synthase: P40_19255.
3) 8-Amino-7-oxononanoate <=> 7,8-Diaminononanoate. S-Adenosyl-L-methionine + 8-Amino-7-oxononanoate <=> S-Adenosyl-4-methylthio-2-oxobutanoate + 7,8-Diaminononanoate (R03231, EC 2.6.1.62). Catalysed by adenosylmethionine---8-amino-7-oxononanoate aminotransferase: P40_02260.
4) 7,8-Diaminononanoate <=> Dethiobiotin. ATP + 7,8-Diaminononanoate + CO2 <=> ADP + Orthophosphate + Dethiobiotin (R03182, EC 6.3.3.3). Catalysed by dethiobiotin synthetase: P40_19240.
5) Dethiobiotin <=> Biotin. Dethiobiotin + Sulfur donor + 2 S-Adenosyl-L-methionine + 2 e- + 2 H+ <=> Biotin + 2 L-Methionine + 2 5'-Deoxyadenosine (R01078, EC 2.8.1.6). Catalysed by biotin synthase: P40_19260.

[Homoprotocatechuate degradation, homoprotocatechuate => 2-oxohept-3-enedioate (module M00533, complete in this genome)]
1) 3,4-Dihydroxyphenylacetate <=> 2-Hydroxy-5-carboxymethylmuconate semialdehyde. 3,4-Dihydroxyphenylacetate + Oxygen <=> 2-Hydroxy-5-carboxymethylmuconate semialdehyde (R03303, EC 1.13.11.15). Catalysed by 3,4-dihydroxyphenylacetate 2,3-dioxygenase: P40_15430.
2) 2-Hydroxy-5-carboxymethylmuconate semialdehyde <=> 5-Carboxymethyl-2-hydroxymuconate. 2-Hydroxy-5-carboxymethylmuconate semialdehyde + NAD+ + H2O <=> 5-Carboxymethyl-2-hydroxymuconate + NADH + H+ (R04418, EC 1.2.1.60). Catalysed by 5-carboxymethyl-2-hydroxymuconic-semialdehyde dehydrogenase: P40_15425.
3) 5-Carboxymethyl-2-hydroxymuconate <=> 5-Carboxy-2-oxohept-3-enedioate (R04379, EC 5.3.3.10). Catalysed by 5-carboxymethyl-2-hydroxymuconate isomerase: P40_15435.
4) 5-Carboxy-2-oxohept-3-enedioate <=> 2-Hydroxyhepta-2,4-dienedioate. 5-Carboxy-2-oxohept-3-enedioate <=> 2-Hydroxyhepta-2,4-dienedioate + CO2 (R04380, EC 4.1.1.68). Catalysed by 5-oxopent-3-ene-1,2,5-tricarboxylate decarboxylase / 2-hydroxyhepta-2,4-diene-1,7-dioate isomerase: P40_15415, P40_15420.
5) 2-Hydroxyhepta-2,4-dienedioate <=> 2-Oxohept-3-enedioate. 2-Oxohept-3-enedioate <=> 2-Hydroxyhepta-2,4-dienedioate (R04134, EC 5.3.3.-). Catalysed by 5-oxopent-3-ene-1,2,5-tricarboxylate decarboxylase / 2-hydroxyhepta-2,4-diene-1,7-dioate isomerase: P40_15415, P40_15420.

[Adenine ribonucleotide biosynthesis, IMP => ADP,ATP (module M00049, complete in this genome)]
1) IMP <=> N6-(1,2-Dicarboxyethyl)-AMP. GTP + IMP + L-Aspartate <=> GDP + Orthophosphate + N6-(1,2-Dicarboxyethyl)-AMP (R01135, EC 6.3.4.4). Catalysed by adenylosuccinate synthase: P40_03665.
2) N6-(1,2-Dicarboxyethyl)-AMP <=> AMP. N6-(1,2-Dicarboxyethyl)-AMP <=> Fumarate + AMP (R01083, EC 4.3.2.2). Catalysed by adenylosuccinate lyase: P40_09400.
3) AMP <=> ADP. ATP + AMP <=> 2 ADP (R00127, EC 2.7.4.3). Catalysed by adenylate kinase: P40_07250.
4) ADP <=> ATP. ATP + NDP <=> ADP + Nucleoside triphosphate (R00331, EC 2.7.4.6). Catalysed by nucleoside-diphosphate kinase: P40_05690.

[CMP-KDO biosynthesis, ribulose-5P => CMP-KDO (module M00063, complete in this genome)]
1) D-Ribulose 5-phosphate <=> D-Arabinose 5-phosphate. D-Arabinose 5-phosphate <=> D-Ribulose 5-phosphate (R01530, EC 5.3.1.13). Catalysed by arabinose-5-phosphate isomerase: P40_16780.
2) D-Arabinose 5-phosphate <=> 3-Deoxy-D-manno-octulosonate 8-phosphate. 3-Deoxy-D-manno-octulosonate 8-phosphate + Orthophosphate <=> Phosphoenolpyruvate + D-Arabinose 5-phosphate + H2O (R03254, EC 2.5.1.55). Catalysed by 2-dehydro-3-deoxyphosphooctonate aldolase (KDO 8-P synthase): P40_09250.
3) 3-Deoxy-D-manno-octulosonate 8-phosphate <=> 3-Deoxy-D-manno-octulosonate. 3-Deoxy-D-manno-octulosonate 8-phosphate + H2O <=> 3-Deoxy-D-manno-octulosonate + Orthophosphate (R03350, EC 3.1.3.45). Catalysed by 3-deoxy-D-manno-octulosonate 8-phosphate phosphatase (KDO 8-P phosphatase): P40_16785.
4) 3-Deoxy-D-manno-octulosonate <=> CMP-3-deoxy-D-manno-octulosonate. CTP + 3-Deoxy-D-manno-octulosonate <=> Diphosphate + CMP-3-deoxy-D-manno-octulosonate (R03351, EC 2.7.7.38). Catalysed by 3-deoxy-manno-octulosonate cytidylyltransferase (CMP-KDO synthetase): P40_13260.

[Glycine cleavage system (module M00621, complete in this genome)]
1) Glycine + Lipoylprotein <=> [Protein]-S8-aminomethyldihydrolipoyllysine + CO2 (R03425, EC 1.4.4.2). Catalysed by glycine cleavage system P protein (glycine dehydrogenase) subunit 1: P40_01405; glycine cleavage system P protein (glycine dehydrogenase) subunit 2: P40_01410.
2) [Protein]-S8-aminomethyldihydrolipoyllysine + Tetrahydrofolate <=> Dihydrolipoylprotein + 5,10-Methylenetetrahydrofolate + Ammonia (R04125, EC 2.1.2.10). Catalysed by glycine cleavage system T protein (aminomethyltransferase): gcvT (P40_01395).
3) Dihydrolipoylprotein <=> Lipoylprotein. Dihydrolipoylprotein + NAD+ <=> Lipoylprotein + NADH + H+ (R03815, EC 1.8.1.4). Catalysed by dihydrolipoyl dehydrogenase: P40_12960.
4) From the substrate of step 2: Glycine + Tetrahydrofolate <=> Ammonia + 5,10-Methylenetetrahydrofolate. Glycine + Tetrahydrofolate + NAD+ <=> 5,10-Methylenetetrahydrofolate + Ammonia + CO2 + NADH + H+ (R01221, EC 1.4.1.27). Catalysed by glycine cleavage system P protein (glycine dehydrogenase) subunit 1: P40_01405; glycine cleavage system P protein (glycine dehydrogenase) subunit 2: P40_01410; dihydrolipoyl dehydrogenase: P40_12960; glycine cleavage system T protein (aminomethyltransferase): gcvT; glycine cleavage system H protein: P40_01400.

[Leucine biosynthesis, 2-oxoisovalerate => 2-oxoisocaproate (module M00432, complete in this genome)]
1) 3-Methyl-2-oxobutanoic acid + Acetyl-CoA <=> alpha-Isopropylmalate. alpha-Isopropylmalate + CoA <=> Acetyl-CoA + 3-Methyl-2-oxobutanoic acid + H2O (R01213, EC 2.3.3.13). Catalysed by 2-isopropylmalate synthase: P40_12220, P40_16190, P40_19140.
2) alpha-Isopropylmalate => (2R,3S)-3-Isopropylmalate. alpha-Isopropylmalate <=> 2-Isopropylmaleate + H2O (R03968, EC 4.2.1.33). Catalysed by 3-isopropylmalate/(R)-2-methylmalate dehydratase large subunit: P40_12820; 3-isopropylmalate/(R)-2-methylmalate dehydratase small subunit: P40_12815. Then: (2R,3S)-3-Isopropylmalate <=> 2-Isopropylmaleate + H2O (R04001, EC 4.2.1.33). Catalysed by 3-isopropylmalate/(R)-2-methylmalate dehydratase large subunit: P40_12820; 3-isopropylmalate/(R)-2-methylmalate dehydratase small subunit: P40_12815.
3) (2R,3S)-3-Isopropylmalate <=> 4-Methyl-2-oxopentanoate. (2R,3S)-3-Isopropylmalate + NAD+ <=> (2S)-2-Isopropyl-3-oxosuccinate + NADH + H+ (R04426, EC 1.1.1.85). Catalysed by 3-isopropylmalate dehydrogenase: P40_12810. Then: 4-Methyl-2-oxopentanoate + CO2 <=> (2S)-2-Isopropyl-3-oxosuccinate (R01652). Non-enzymatic.

[Fatty acid biosynthesis, initiation (module M00082, complete in this genome)]
1) Acetyl-CoA <=> Malonyl-CoA. ATP + Acetyl-CoA + HCO3- <=> ADP + Orthophosphate + Malonyl-CoA (R00742, EC 6.4.1.2). Catalysed by acetyl-CoA carboxylase, biotin carboxylase subunit: P40_04855; acetyl-CoA carboxylase carboxyl transferase subunit alpha: P40_09235; acetyl-CoA carboxylase carboxyl transferase subunit beta: P40_12770; acetyl-CoA carboxylase biotin carboxyl carrier protein: P40_04860.
2) Malonyl-CoA <=> Malonyl-[acyl-carrier protein]. Malonyl-CoA + Acyl-carrier protein <=> CoA + Malonyl-[acyl-carrier protein] (R01626, EC 2.3.1.39). Catalysed by [acyl-carrier-protein] S-malonyltransferase: P40_13200.
3) From the substrate of step 1: Acetyl-CoA <=> Acetyl-[acyl-carrier protein]. Reaction R01624. No gene is listed for this step.
4) Acetyl-[acyl-carrier protein] + Malonyl-[acyl-carrier protein] <=> Acetoacetyl-[acp]. Reaction R04355 (P40_07220, P40_13185), as in step 1 of module M00083.
Alternative to steps 3-4: Acetyl-CoA + Malonyl-[acyl-carrier protein] <=> Acetoacetyl-[acp]. Acetyl-CoA + Malonyl-[acyl-carrier protein] <=> Acetoacetyl-[acp] + CoA + CO2 (R10707, EC 2.3.1.180). Catalysed by acetoacetyl-[acyl-carrier protein] synthase: P40_15825.

[Lipoic acid biosynthesis, plants and bacteria, octanoyl-ACP => dihydrolipoyl-E2/H (module M00881, complete in this genome)]
1) Octanoyl-[acp] <=> [Lipoyl-carrier protein E2]-N6-octanoyl-L-lysine. Octanoyl-[acp] + Lipoyl-carrier protein E2 <=> [Lipoyl-carrier protein E2]-N6-octanoyl-L-lysine + Acyl-carrier protein (R12427, EC 2.3.1.181). Catalysed by lipoyl(octanoyl) transferase: P40_05070.
2) [Lipoyl-carrier protein E2]-N6-octanoyl-L-lysine <=> Enzyme N6-(dihydrolipoyl)lysine. [Lipoyl-carrier protein E2]-N6-octanoyl-L-lysine + [Fe-S] cluster scaffold protein carrying a [4Fe-4S]2+ cluster + 2 S-Adenosyl-L-methionine + 2 Reduced [2Fe-2S] ferredoxin + 8 H+ <=> Enzyme N6-(dihydrolipoyl)lysine + [Fe-S] cluster scaffold protein + 2 Hydrogen sulfide + 4 Fe2+ + 2 L-Methionine + 2 5'-Deoxyadenosine + 2 Oxidized [2Fe-2S] ferredoxin (R12423, EC 2.8.1.8). Catalysed by lipoyl synthase: P40_05065.
3) From the substrate of step 1: Octanoyl-[acp] <=> [Glycine cleavage system H]-N6-octanoyl-L-lysine. Octanoyl-[acp] + Glycine cleavage system H <=> [Glycine cleavage system H]-N6-octanoyl-L-lysine + Acyl-carrier protein (R12428, EC 2.3.1.181). Catalysed by lipoyl(octanoyl) transferase: P40_05070.
4) [Glycine cleavage system H]-N6-octanoyl-L-lysine <=> Dihydrolipoylprotein. [Glycine cleavage system H]-N6-octanoyl-L-lysine + [Fe-S] cluster scaffold protein carrying a [4Fe-4S]2+ cluster + 2 S-Adenosyl-L-methionine + 2 Reduced [2Fe-2S] ferredoxin + 8 H+ <=> Dihydrolipoylprotein + [Fe-S] cluster scaffold protein + 2 Hydrogen sulfide + 4 Fe2+ + 2 L-Methionine + 2 5'-Deoxyadenosine + 2 Oxidized [2Fe-2S] ferredoxin (R12424, EC 2.8.1.8). Catalysed by lipoyl synthase: P40_05065.

[UDP-MurNAc biosynthesis, anhMurNAc => UDP-MurNAc (module M00996, complete in this genome)]
1) 1,6-Anhydro-N-acetyl-beta-muramate <=> N-Acetylmuramic acid 6-phosphate. ATP + 1,6-Anhydro-N-acetyl-beta-muramate + H2O <=> ADP + N-Acetylmuramic acid 6-phosphate (R12755, EC 2.7.1.170). Catalysed by anhydro-N-acetylmuramic acid kinase: P40_18410.
2) N-Acetylmuramic acid 6-phosphate <=> N-Acetylmuramate. N-Acetylmuramic acid 6-phosphate + H2O <=> N-Acetylmuramate + Orthophosphate (R11785, EC 3.1.3.105). Catalysed by N-acetyl-D-muramate 6-phosphate phosphatase: P40_13850.
3) N-Acetylmuramate <=> N-Acetylmuramic acid alpha-1-phosphate. N-Acetylmuramate + ATP <=> N-Acetylmuramic acid alpha-1-phosphate + ADP (R11024, EC 2.7.1.221). Catalysed by N-acetylmuramate 1-kinase: P40_04685.
4) N-Acetylmuramic acid alpha-1-phosphate <=> UDP-N-acetylmuramate. N-Acetylmuramic acid alpha-1-phosphate + UTP <=> UDP-N-acetylmuramate + Diphosphate (R11025, EC 2.7.7.99). Catalysed by N-acetyl-alpha-D-muramate 1-phosphate uridylyltransferase: P40_04690.

[Serine biosynthesis, glycerate-3P => serine (module M00020, complete in this genome)]
1) 3-Phospho-D-glycerate <=> 3-Phosphonooxypyruvate. 3-Phospho-D-glycerate + NAD+ <=> 3-Phosphonooxypyruvate + NADH + H+ (R01513, EC 1.1.1.95). Catalysed by D-3-phosphoglycerate dehydrogenase / 2-oxoglutarate reductase: P40_00125.
2) 3-Phosphonooxypyruvate <=> O-Phospho-L-serine. O-Phospho-L-serine + 2-Oxoglutarate <=> 3-Phosphonooxypyruvate + L-Glutamate (R04173, EC 2.6.1.52). Catalysed by phosphoserine aminotransferase: P40_13830.
3) O-Phospho-L-serine <=> L-Serine. O-Phospho-L-serine + H2O <=> L-Serine + Orthophosphate (R00582, EC 3.1.3.3). Catalysed by phosphoserine phosphatase: P40_02700; phosphoserine / homoserine phosphotransferase: thrH.

[Proline biosynthesis, glutamate => proline (module M00015, complete in this genome)]
1) L-Glutamate <=> L-Glutamyl 5-phosphate. ATP + L-Glutamate <=> ADP + L-Glutamyl 5-phosphate (R00239, EC 2.7.2.11). Catalysed by glutamate 5-kinase: P40_17935.
2) L-Glutamyl 5-phosphate <=> L-Glutamate 5-semialdehyde. L-Glutamate 5-semialdehyde + Orthophosphate + NADP+ <=> L-Glutamyl 5-phosphate + NADPH + H+ (R03313, EC 1.2.1.41). Catalysed by glutamate-5-semialdehyde dehydrogenase: P40_05125.
3) L-Glutamate 5-semialdehyde <=> (S)-1-Pyrroline-5-carboxylate. L-Glutamate 5-semialdehyde <=> (S)-1-Pyrroline-5-carboxylate + H2O (R03314). Non-enzymatic.
4) (S)-1-Pyrroline-5-carboxylate <=> L-Proline. L-Proline + NADP+ <=> (S)-1-Pyrroline-5-carboxylate + NADPH + H+ (R01251, EC 1.5.1.2). Catalysed by pyrroline-5-carboxylate reductase: P40_00455.

[Betaine biosynthesis, choline => betaine (module M00555, complete in this genome)]
1) Choline <=> Betaine aldehyde. Choline + Acceptor <=> Betaine aldehyde + Reduced acceptor (R01025, EC 1.1.99.1). Catalysed by choline dehydrogenase: P40_20280.
2) Betaine aldehyde <=> Betaine. Betaine aldehyde + NAD+ + H2O <=> Betaine + NADH + 2 H+ (R02565, EC 1.2.1.8). Catalysed by betaine-aldehyde dehydrogenase: P40_20275. Alternatively: Betaine aldehyde + NADP+ + H2O <=> Betaine + NADPH + 2 H+ (R02566, EC 1.2.1.8). Catalysed by betaine-aldehyde dehydrogenase: P40_20275.
